Path2Models BMID000000141922: Pyruvate metabolism
Organism: Bifidobacterium breve (strain ACS-071-V-Sch8b)
24 reactions and 16 genes.
The model assigns no subsystems; reactions are grouped by the KEGG pathway of their KEGG reaction, so a group may be only a fragment of its pathway. Arrows are two-way because the pipeline did not curate directions.

reaction | equation | compartment | EC | gene rule | PMID
MNXR4502_i: acetyl-CoA:phosphate acetyltransferase | CoA + acetyl phosphate(2-) <=> acetyl-CoA(4-) + phosphate | intracellular | 2.3.1.8 | HMPREF9228_1083 | -
MNXR3135_i: acetyl-CoA:3-methyl-2-oxobutanoate C-acetyltransferase (thioester-hydrolysing, carboxymethyl-forming) | H2O + acetyl-CoA(4-) + 3-methyl-2-oxobutanoate <=> H(+) + CoA + (2S)-2-isopropylmalate(2-) | intracellular | 2.3.3.13, 4.1.3.12 | HMPREF9228_0185 | -
MNXR4175_i: Acetyl-CoA:formate C-acetyltransferase | CoA + pyruvate <=> acetyl-CoA(4-) + formate | intracellular | 1.97.1.4, 2.3.1.54 | HMPREF9228_1065 or HMPREF9228_1194 | -
MNXR353_i: acetaldehyde:NAD+ oxidoreductase (CoA-acetylating) | H(+) + NADH(2-) + acetyl-CoA(4-) <=> CoA + acetaldehyde + NAD(+) | intracellular | 1.2.1.10 | HMPREF9228_1699 | -
MNXR3215_i: (S)-Lactate:NAD+ oxidoreductase | H(+) + NADH(2-) + pyruvate <=> (S)-lactate + NAD(+) | intracellular | 1.1.1.27 | HMPREF9228_0596 or HMPREF9228_0865 | -
MNXR3190_i: (S)-Lactate:ferricytochrome-c 2-oxidoreductase | 2 H(+) + pyruvate + 2 ferrocytochrome c <=> (S)-lactate + 2 ferricytochrome c | intracellular | 1.1.2.3 | HMPREF9228_0596 or HMPREF9228_0865 | -
MNXR6946_i: (S)-Lactate:oxaloacetate oxidoreductase | pyruvate + (S)-malate <=> (S)-lactate + oxaloacetate | intracellular | 1.1.99.7 | HMPREF9228_0596 or HMPREF9228_0865 | -
MNXR4381_i: phosphate:oxaloacetate carboxy-lyase (adding phosphate;phosphoenolpyruvate-forming) | H(+) + oxaloacetate + phosphate <=> CO(2) + H2O + phosphoenolpyruvate | intracellular | 4.1.1.31 | HMPREF9228_0044 | -
MNXR59103_i: pyruvate:thiamin diphosphate acetaldehydetransferase (decarboxylating) | H(+) + H(+) + pyruvate + Thiamine diphosphate <=> CO(2) + 2-Hydroxyethyl-ThPP | intracellular | 1.2.4.1, 2.2.1.6, 4.1.1.1 | HMPREF9228_0403 or HMPREF9228_0404 or HMPREF9228_1194 | -
MNXR59470_i: R03270 | H(+) + [Dihydrolipoyllysine-residue acetyltransferase] S-acetyldihydrolipoyllysine + Thiamine diphosphate <=> 2-Hydroxyethyl-ThPP + Enzyme N6-(lipoyl)lysine | intracellular | 1.2.4.1 | HMPREF9228_1194 | -
MNXR60456_i: enzyme N6-(dihydrolipoyl)lysine:NAD+ oxidoreductase | H(+) + NADH(2-) + Enzyme N6-(lipoyl)lysine <=> dihydrolipoylprotein + NAD(+) | intracellular | 1.8.1.4 | HMPREF9228_1194 | -
MNXR15075_i: acetyl-CoA:enzyme N6-(dihydrolipoyl)lysine S-acetyltransferase | dihydrolipoylprotein + acetyl-CoA(4-) <=> CoA + [Dihydrolipoyllysine-residue acetyltransferase] S-acetyldihydrolipoyllysine | intracellular | 2.3.1.12 | HMPREF9228_1194 | -
MNXR56605_i: pyruvate:ferredoxin 2-oxidoreductase (CoA-acetylating) | H(+) + CO(2) + reduced ferredoxin + acetyl-CoA(4-) <=> CoA + oxidized ferredoxin + pyruvate | intracellular | 1.2.7.-, 1.2.7.1 | HMPREF9228_1065 or HMPREF9228_1194 | -
MNXR4545_i: ATP:pyruvate 2-O-phosphotransferase | pyruvate + ATP <=> H(+) + ADP + phosphoenolpyruvate | intracellular | 2.7.1.40 | HMPREF9228_1101 | -
MNXR15015_i: NTP:pyruvate O2-phosphotransferase | pyruvate + ribonucleoside triphosphate <=> ribonucleoside diphosphate + phosphoenolpyruvate | intracellular | 2.7.1.40 | HMPREF9228_1101 | -
MNXR4383_i: ATP:oxaloacetate carboxy-lyase (transphosphorylating;phosphoenolpyruvate-forming) | CO(2) + ADP + phosphoenolpyruvate <=> ATP + oxaloacetate | intracellular | 4.1.1.49 | HMPREF9228_0044 | -
MNXR55831_i: GTP:oxaloacetate carboxy-lyase (adding GTP;phosphoenolpyruvate-forming) | H(+) + oxaloacetate + GTP <=> CO(2) + GDP(2-) + phosphoenolpyruvate | intracellular | 4.1.1.32 | HMPREF9228_0044 | -
MNXR57656_i: ITP:oxaloacetate carboxy-lyase (adding ITP; phosphoenolpyruvate-forming) | H(+) + CO(2) + phosphoenolpyruvate + IDP <=> ITP(3-) + oxaloacetate | intracellular | 4.1.1.32, 4.1.1.49 | HMPREF9228_0044 | -
MNXR4414_i: ATP:pyruvate,water phosphotransferase | H2O + pyruvate + ATP <=> 2 H(+) + AMP + phosphoenolpyruvate + phosphate | intracellular | 2.7.9.2 | HMPREF9228_1101 | -
MNXR358_i: Acetyl-CoA:carbon-dioxide ligase (ADP-forming) | H(+) + malonyl-CoA(5-) + ADP + phosphate <=> acetyl-CoA(4-) + ATP + bicarbonate | intracellular | 6.4.1.2 | HMPREF9228_1798 | -
MNXR390_i: ATP:acetate phosphotransferase | acetyl phosphate(2-) + ADP <=> acetate + ATP | intracellular | 2.7.2.1, 2.7.2.15 | HMPREF9228_1084 | -
MNXR461_i: Acetyl phosphate phosphohydrolase | H2O + acetyl phosphate(2-) <=> H(+) + acetate + phosphate | intracellular | 3.6.1.7 | HMPREF9228_0582 | -
MNXR8294_i: diphosphate:acetate phosphotransferase | acetyl phosphate(2-) + phosphate <=> diphosphate(3-) + acetate | intracellular | 2.7.2.12 | HMPREF9228_1084 | -
MNXR35686_i: Succinate:ubiquinone oxidoreductase | succinate(2-) + Ubiquinone <=> Ubiquinol + fumarate(2-) | intracellular | 1.3.5.1 | HMPREF9228_1048 or HMPREF9228_1049 | -